Pathway: Peroxisome - Azospirillum sp. B510
KEGG pathway azl04146
Organism: Azospirillum sp. B510 (Prokaryotes > Bacteria > Alphaproteobacteria > Azospirillum)
Derived from the reference map by orthology, which does not show that the pathway is active here.
Only part of this genome's gene assignments is listed here.
Class: Cellular Processes > Transport and catabolism

Genes
  icd (AZL_016830): isocitrate dehydrogenase [K00031; EC 1.1.1.42]
  idh (AZL_016900): isocitrate dehydrogenase (NAD+) [K00031; EC 1.1.1.42]
  AZL_019190: malonyl-CoA decarboxylase [K01578; EC 4.1.1.9]
  hmgL (AZL_a02290): hydroxymethylglutaryl-CoA lyase [K01640; EC 4.1.3.4]
  AZL_007200: alpha methylacyl-CoA racemase [K01796; EC 5.1.99.4]
  AZL_004440: long-chain-fatty-acid--CoA ligase [K01897; EC 6.2.1.3]
  AZL_012740: long-chain-fatty-acid--CoA ligase [K01897; EC 6.2.1.3]
  fadD (AZL_a02510): long-chain fatty-acid-CoA ligase [K01897; EC 6.2.1.3]
  AZL_a06990: long-chain-fatty-acid---CoA ligase [K01897; EC 6.2.1.3]
  nudC (AZL_004310): NADH pyrophosphatase [K03426; EC 3.6.1.22]
  cat (AZL_c00160): catalase [K03781; EC 1.11.1.6]
  sod2 (AZL_014560): superoxide dismutase Fe-Zn [K04564; EC 1.15.1.1]
  sod1 (AZL_024870): Cu/Zn superoxide dismutase [K04565; EC 1.15.1.1]
